# Carbon metabolism - Anopheles albimanus
KEGG pathway aali01200
Organism: Anopheles albimanus (Eukaryotes > Animals > Insects > Diptera)
Projected from a reference pathway through KEGG orthologs, so not all of it need apply to this organism.
Class: Pathway map

Pentose phosphate pathway (Pentose phosphate cycle) (module M00004, complete in this genome):
1. beta-D-Glucose 6-phosphate => D-Glucono-1,5-lactone 6-phosphate. beta-D-Glucose 6-phosphate + NADP+ <=> D-Glucono-1,5-lactone 6-phosphate + NADPH + H+ (R02736, EC 1.1.1.363, 1.1.1.49). Catalysed by glucose-6-phosphate 1-dehydrogenase: Zw (118463204). Alternatively: beta-D-Glucose 6-phosphate + NAD+ <=> D-Glucono-1,5-lactone 6-phosphate + NADH + H+ (R10907, EC 1.1.1.363). Catalysed by glucose-6-phosphate 1-dehydrogenase: Zw.
2. D-Glucono-1,5-lactone 6-phosphate => 6-Phospho-D-gluconate. D-Glucono-1,5-lactone 6-phosphate + H2O <=> 6-Phospho-D-gluconate (R02035, EC 3.1.1.31). Catalysed by 6-phosphogluconolactonase: 118464346.
3. 6-Phospho-D-gluconate => D-Ribulose 5-phosphate. 6-Phospho-D-gluconate + NADP+ <=> D-Ribulose 5-phosphate + CO2 + NADPH + H+ (R01528, EC 1.1.1.44). Catalysed by 6-phosphogluconate dehydrogenase: Pgd (118460650). Alternatively: 6-Phospho-D-gluconate + NAD+ <=> D-Ribulose 5-phosphate + CO2 + NADH + H+ (R10221, EC 1.1.1.343). Catalysed by 6-phosphogluconate dehydrogenase: Pgd.
4. D-Ribulose 5-phosphate <=> D-Xylulose 5-phosphate (R01529, EC 5.1.3.1). Catalysed by ribulose-phosphate 3-epimerase: 118462710, 118464448.
5. From the product of step 3: D-Ribulose 5-phosphate <=> D-Ribose 5-phosphate. D-Ribose 5-phosphate <=> D-Ribulose 5-phosphate (R01056, EC 5.3.1.6). Catalysed by ribose 5-phosphate isomerase A: Rpi (118467825).
6. D-Ribose 5-phosphate + D-Xylulose 5-phosphate <=> Sedoheptulose 7-phosphate + D-Glyceraldehyde 3-phosphate. Sedoheptulose 7-phosphate + D-Glyceraldehyde 3-phosphate <=> D-Ribose 5-phosphate + D-Xylulose 5-phosphate (R01641, EC 2.2.1.1). Catalysed by transketolase: 118466584.
7. Sedoheptulose 7-phosphate + D-Glyceraldehyde 3-phosphate <=> D-Erythrose 4-phosphate + D-Fructose 6-phosphate (R08575, EC 2.2.1.2). Catalysed by transaldolase: Taldo (118464943).
8. D-Erythrose 4-phosphate + D-Xylulose 5-phosphate <=> D-Fructose 6-phosphate + D-Glyceraldehyde 3-phosphate. D-Fructose 6-phosphate + D-Glyceraldehyde 3-phosphate <=> D-Erythrose 4-phosphate + D-Xylulose 5-phosphate (R01067, EC 2.2.1.1). Catalysed by transketolase: 118466584.
9. D-Fructose 6-phosphate <=> alpha-D-Glucose 6-phosphate. alpha-D-Glucose 6-phosphate <=> D-Fructose 6-phosphate (R13199, EC 5.3.1.9). Catalysed by glucose-6-phosphate isomerase: Pgi (118464431).
10. alpha-D-Glucose 6-phosphate <=> beta-D-Glucose 6-phosphate (R02739, EC 5.3.1.9). Catalysed by glucose-6-phosphate isomerase: Pgi.

Glycolysis (Embden-Meyerhof pathway), glucose => pyruvate (module M00001, complete in this genome):
1. alpha-D-Glucose => alpha-D-Glucose 6-phosphate. ATP + alpha-D-Glucose <=> ADP + alpha-D-Glucose 6-phosphate (R01786, EC 2.7.1.1). Catalysed by hexokinase: Hex-A (118467672). Alternatively: alpha-D-Glucose + ADP <=> alpha-D-Glucose 6-phosphate + AMP (R09085, EC 2.7.1.147). Catalysed by ADP-dependent glucokinase: 118463130.
2. alpha-D-Glucose 6-phosphate <=> D-Fructose 6-phosphate. Reaction R13199 (Pgi), as in step 9 of module M00004.
3. D-Fructose 6-phosphate => D-Fructose 1,6-bisphosphate. ATP + D-Fructose 6-phosphate <=> ADP + D-Fructose 1,6-bisphosphate (R00756, EC 2.7.1.11). Catalysed by 6-phosphofructokinase 1: Pfk (118465302).
4. D-Fructose 1,6-bisphosphate <=> Glycerone phosphate + D-Glyceraldehyde 3-phosphate (R01068, EC 4.1.2.13). Catalysed by fructose-bisphosphate aldolase, class I: Ald1 (118468819).
5. Glycerone phosphate <=> D-Glyceraldehyde 3-phosphate. D-Glyceraldehyde 3-phosphate <=> Glycerone phosphate (R01015, EC 5.3.1.1). Catalysed by triosephosphate isomerase (TIM): Tpi (118457531).
6. D-Glyceraldehyde 3-phosphate <=> 3-Phospho-D-glyceroyl phosphate. D-Glyceraldehyde 3-phosphate + Orthophosphate + NAD+ <=> 3-Phospho-D-glyceroyl phosphate + NADH + H+ (R01061, EC 1.2.1.12). Catalysed by glyceraldehyde 3-phosphate dehydrogenase (phosphorylating): 118457873.
7. 3-Phospho-D-glyceroyl phosphate <=> 3-Phospho-D-glycerate. ATP + 3-Phospho-D-glycerate <=> ADP + 3-Phospho-D-glyceroyl phosphate (R01512, EC 2.7.2.3). Catalysed by phosphoglycerate kinase: Pgk (118461644).
8. 3-Phospho-D-glycerate <=> 2-Phospho-D-glycerate. 2-Phospho-D-glycerate <=> 3-Phospho-D-glycerate (R01518, EC 5.4.2.11). Catalysed by 2,3-bisphosphoglycerate-dependent phosphoglycerate mutase: 118459626, 118468570.
9. 2-Phospho-D-glycerate <=> Phosphoenolpyruvate. 2-Phospho-D-glycerate <=> Phosphoenolpyruvate + H2O (R00658, EC 4.2.1.11). Catalysed by enolase 1/2/3: Eno (118459686).
10. Phosphoenolpyruvate => Pyruvate. ATP + Pyruvate <=> ADP + Phosphoenolpyruvate (R00200, EC 2.7.1.40). Catalysed by pyruvate kinase: 118462073.

Citrate cycle (TCA cycle, Krebs cycle) (module M00009, complete in this genome):
1. Acetyl-CoA + Oxaloacetate <=> Citrate. Citrate + CoA <=> Acetyl-CoA + H2O + Oxaloacetate (R00351, EC 2.3.3.1). Catalysed by citrate synthase: kdn (118462798).
2. Citrate => Isocitrate. Citrate <=> cis-Aconitate + H2O (R01325, EC 4.2.1.3). Catalysed by aconitate hydratase: 118457228, 118462497. Then: Isocitrate <=> cis-Aconitate + H2O (R01900, EC 4.2.1.3). Catalysed by aconitate hydratase: 118457228, 118462497. Alternatively: Citrate <=> Isocitrate (R01324, EC 4.2.1.3). Catalysed by aconitate hydratase: 118457228, 118462497.
3. Isocitrate => 2-Oxoglutarate. Isocitrate + NADP+ <=> Oxalosuccinate + NADPH + H+ (R01899, EC 1.1.1.42). Catalysed by isocitrate dehydrogenase: 118460365, Idh (118463888). Then: Oxalosuccinate <=> 2-Oxoglutarate + CO2 (R00268, EC 1.1.1.42). Catalysed by isocitrate dehydrogenase: 118460365, Idh. Alternatively: Isocitrate + NADP+ <=> 2-Oxoglutarate + CO2 + NADPH + H+ (R00267, EC 1.1.1.42). Catalysed by isocitrate dehydrogenase: 118460365, Idh. Alternatively: Isocitrate + NAD+ <=> 2-Oxoglutarate + CO2 + NADH + H+ (R00709, EC 1.1.1.41). Catalysed by isocitrate dehydrogenase (NAD+): Idh3b (118456777), Idh3g (118458791), Idh3a (118459610).
4. 2-Oxoglutarate + Enzyme N6-(lipoyl)lysine => [Dihydrolipoyllysine-residue succinyltransferase] S-succinyldihydrolipoyllysine. 2-Oxoglutarate + Thiamin diphosphate <=> 3-Carboxy-1-hydroxypropyl-ThPP + CO2 (R00621, EC 1.2.4.2). Catalysed by 2-oxoglutarate dehydrogenase E1 component: 118467469. Then: 3-Carboxy-1-hydroxypropyl-ThPP + Enzyme N6-(lipoyl)lysine <=> [Dihydrolipoyllysine-residue succinyltransferase] S-succinyldihydrolipoyllysine + Thiamin diphosphate (R03316, EC 1.2.4.2). Catalysed by 2-oxoglutarate dehydrogenase E1 component: 118467469. Alternatively: 2-Oxoglutarate + Enzyme N6-(lipoyl)lysine <=> [Dihydrolipoyllysine-residue succinyltransferase] S-succinyldihydrolipoyllysine + CO2 (R01700, EC 1.2.4.2). Catalysed by 2-oxoglutarate dehydrogenase E1 component: 118467469.
5. [Dihydrolipoyllysine-residue succinyltransferase] S-succinyldihydrolipoyllysine => Succinyl-CoA + Enzyme N6-(dihydrolipoyl)lysine. Succinyl-CoA + Enzyme N6-(dihydrolipoyl)lysine <=> CoA + [Dihydrolipoyllysine-residue succinyltransferase] S-succinyldihydrolipoyllysine (R02570, EC 2.3.1.61). Catalysed by 2-oxoglutarate dehydrogenase E2 component (dihydrolipoamide succinyltransferase): 118467444.
6. Enzyme N6-(dihydrolipoyl)lysine => Enzyme N6-(lipoyl)lysine. Enzyme N6-(dihydrolipoyl)lysine + NAD+ <=> Enzyme N6-(lipoyl)lysine + NADH + H+ (R07618, EC 1.8.1.4). Catalysed by dihydrolipoyl dehydrogenase: 118467027.
7. Succinyl-CoA <=> Succinate. GTP + Succinate + CoA <=> GDP + Orthophosphate + Succinyl-CoA (R00432, EC 6.2.1.4). Catalysed by succinyl-CoA synthetase alpha subunit: Scsalpha1 (118460958); succinyl-CoA synthetase beta subunit: ScsbetaG (118461480), ScsbetaA (118462913). Alternatively: ITP + Succinate + CoA <=> IDP + Orthophosphate + Succinyl-CoA (R00727, EC 6.2.1.4). Catalysed by succinyl-CoA synthetase alpha subunit: Scsalpha1; succinyl-CoA synthetase beta subunit: ScsbetaG, ScsbetaA.
8. Succinate <=> Fumarate. Quinone + Succinate <=> Hydroquinone + Fumarate (R02164, EC 1.3.5.1). Catalysed by succinate dehydrogenase (ubiquinone) flavoprotein subunit: 118464258; succinate dehydrogenase (ubiquinone) iron-sulfur subunit: SdhB (118466111); succinate dehydrogenase (ubiquinone) cytochrome b560 subunit: 118462471; succinate dehydrogenase (ubiquinone) membrane anchor subunit: SdhD (118466556).
9. Fumarate <=> (S)-Malate. (S)-Malate <=> Fumarate + H2O (R01082, EC 4.2.1.2). Catalysed by fumarate hydratase, class II: 118456548.
10. (S)-Malate <=> Oxaloacetate. (S)-Malate + NAD+ <=> Oxaloacetate + NADH + H+ (R00342, EC 1.1.1.37). Catalysed by malate dehydrogenase: Mdh1 (118460009); malate dehydrogenase: Mdh2 (118457260).

Malonate semialdehyde pathway, propanoyl-CoA => acetyl-CoA (module M00013, complete in this genome):
1. Propanoyl-CoA => Propenoyl-CoA. Electron-transferring flavoprotein + Propanoyl-CoA <=> Reduced electron-transferring flavoprotein + Propenoyl-CoA (R04432, EC 1.3.8.1). Catalysed by butyryl-CoA dehydrogenase: Arc42 (118457534), 118460611. Alternatively: Propanoyl-CoA + Oxygen <=> Propenoyl-CoA + Hydrogen peroxide (R12356, EC 1.3.3.6). Catalysed by acyl-CoA oxidase: Acox3 (118457040), 118461730, 118463945, 118463946, 118467667.
2. Propenoyl-CoA => 3-Hydroxypropionyl-CoA. 3-Hydroxypropionyl-CoA <=> Propenoyl-CoA + H2O (R03045, EC 4.2.1.17). Catalysed by enoyl-CoA hydratase: Echs1 (118466744).
3. 3-Hydroxypropionyl-CoA => 3-Hydroxypropanoate. 3-Hydroxypropanoate + CoA <=> 3-Hydroxypropionyl-CoA + H2O (R03158, EC 3.1.2.4). Catalysed by 3-hydroxyisobutyryl-CoA hydrolase: Hibch (118462036).
4. 3-Hydroxypropanoate => 3-Oxopropanoate. 3-Hydroxypropanoate + NAD+ <=> 3-Oxopropanoate + NADH + H+ (R01608, EC 1.1.1.59). Catalysed by 3-hydroxyisobutyrate/3-hydroxypropionate dehydrogenase: 118464472.
5. 3-Oxopropanoate => Acetyl-CoA. 3-Oxopropanoate + CoA + NAD+ <=> Acetyl-CoA + CO2 + NADH + H+ (R00705, EC 1.2.1.18, 1.2.1.27). Catalysed by malonate-semialdehyde dehydrogenase (acetylating) / methylmalonate-semialdehyde dehydrogenase: 118460648. Alternatively: 3-Oxopropanoate + CoA + NADP+ <=> Acetyl-CoA + CO2 + NADPH + H+ (R00706, EC 1.2.1.18). Catalysed by malonate-semialdehyde dehydrogenase (acetylating) / methylmalonate-semialdehyde dehydrogenase: 118460648.

Glycine cleavage system (module M00621, complete in this genome):
1. Glycine + Lipoylprotein <=> [Protein]-S8-aminomethyldihydrolipoyllysine + CO2 (R03425, EC 1.4.4.2). Catalysed by glycine cleavage system P protein (glycine dehydrogenase): 118459581.
2. [Protein]-S8-aminomethyldihydrolipoyllysine + Tetrahydrofolate <=> Dihydrolipoylprotein + 5,10-Methylenetetrahydrofolate + Ammonia (R04125, EC 2.1.2.10). Catalysed by glycine cleavage system T protein (aminomethyltransferase): 118456611.
3. Dihydrolipoylprotein => Lipoylprotein. Dihydrolipoylprotein + NAD+ <=> Lipoylprotein + NADH + H+ (R03815, EC 1.8.1.4). Catalysed by dihydrolipoyl dehydrogenase: 118467027.
4. From the substrate of step 2: Glycine + Tetrahydrofolate => Ammonia + 5,10-Methylenetetrahydrofolate. Glycine + Tetrahydrofolate + NAD+ <=> 5,10-Methylenetetrahydrofolate + Ammonia + CO2 + NADH + H+ (R01221, EC 1.4.1.27). Catalysed by glycine cleavage system P protein (glycine dehydrogenase): 118459581; dihydrolipoyl dehydrogenase: 118467027; glycine cleavage system T protein (aminomethyltransferase): 118456611; glycine cleavage system H protein: ppl (118464773).

Serine biosynthesis, glycerate-3P => serine (module M00020, complete in this genome):
1. 3-Phospho-D-glycerate => 3-Phosphonooxypyruvate. 3-Phospho-D-glycerate + NAD+ <=> 3-Phosphonooxypyruvate + NADH + H+ (R01513, EC 1.1.1.95). Catalysed by D-3-phosphoglycerate dehydrogenase / 2-oxoglutarate reductase: 118460571.
2. 3-Phosphonooxypyruvate => O-Phospho-L-serine. O-Phospho-L-serine + 2-Oxoglutarate <=> 3-Phosphonooxypyruvate + L-Glutamate (R04173, EC 2.6.1.52). Catalysed by phosphoserine aminotransferase: 118462078.
3. O-Phospho-L-serine => L-Serine. O-Phospho-L-serine + H2O <=> L-Serine + Orthophosphate (R00582, EC 3.1.3.3). Catalysed by phosphoserine phosphatase: aay (118462879).

Reductive pentose phosphate cycle (Calvin cycle) (module M00165, partly present):
1. CO2 + D-Ribulose 1,5-bisphosphate => 3-Phospho-D-glycerate. Reaction R00024. No gene is listed for this step.
2. 3-Phospho-D-glycerate <=> 3-Phospho-D-glyceroyl phosphate. Reaction R01512 (Pgk), as in step 7 of module M00001.
3. 3-Phospho-D-glyceroyl phosphate <=> D-Glyceraldehyde 3-phosphate. Reaction R01061 (118457873), as in step 6 of module M00001.
4. D-Glyceraldehyde 3-phosphate <=> Glycerone phosphate. Reaction R01015 (Tpi), as in step 5 of module M00001.
5. D-Glyceraldehyde 3-phosphate + Glycerone phosphate <=> D-Fructose 1,6-bisphosphate. Reaction R01068 (Ald1), as in step 4 of module M00001.
6. D-Fructose 1,6-bisphosphate => D-Fructose 6-phosphate. D-Fructose 1,6-bisphosphate + H2O <=> D-Fructose 6-phosphate + Orthophosphate (R00762, EC 3.1.3.11). Catalysed by fructose-1,6-bisphosphatase I: fbp (118460975).
7. D-Fructose 6-phosphate + D-Glyceraldehyde 3-phosphate <=> D-Erythrose 4-phosphate + D-Xylulose 5-phosphate. Reaction R01067 (118466584), as in step 8 of module M00004.
8. D-Erythrose 4-phosphate + Glycerone phosphate => Sedoheptulose 1,7-bisphosphate. Sedoheptulose 1,7-bisphosphate <=> Glycerone phosphate + D-Erythrose 4-phosphate (R01829, EC 4.1.2.13). Catalysed by fructose-bisphosphate aldolase, class I: Ald1.
9. From the product of step 7: D-Erythrose 4-phosphate + D-Fructose 6-phosphate <=> Sedoheptulose 7-phosphate + D-Glyceraldehyde 3-phosphate. Reaction R08575 (Taldo), as in step 7 of module M00004.
10. From the product of step 8: Sedoheptulose 1,7-bisphosphate => Sedoheptulose 7-phosphate. Reaction R01845. No gene is listed for this step.
11. Sedoheptulose 7-phosphate + D-Glyceraldehyde 3-phosphate <=> D-Ribose 5-phosphate + D-Xylulose 5-phosphate. Reaction R01641 (118466584), as in step 6 of module M00004.
12. D-Ribose 5-phosphate <=> D-Ribulose 5-phosphate. Reaction R01056 (Rpi), as in step 5 of module M00004.
13. From the product of step 11: D-Xylulose 5-phosphate <=> D-Ribulose 5-phosphate. Reaction R01529 (118462710, 118464448), as in step 4 of module M00004.
14. D-Ribulose 5-phosphate => D-Ribulose 1,5-bisphosphate. Reaction R01523. No gene is listed for this step.

Photorespiration (module M00532, partly present):
1. D-Ribulose 1,5-bisphosphate => 2-Phosphoglycolate + 3-Phospho-D-glycerate. Reaction R03140. No gene is listed for this step.
2. 2-Phosphoglycolate => Glycolate. 2-Phosphoglycolate + H2O <=> Glycolate + Orthophosphate (R01334, EC 3.1.3.18). Catalysed by phosphoglycolate phosphatase: 118464366.
3. Glycolate + Oxygen <=> Glyoxylate + Hydrogen peroxide (R00475, EC 1.1.3.15). Catalysed by (S)-2-hydroxy-acid oxidase: Hao (118464721), 118467957.
4. Hydrogen peroxide => Oxygen. 2 Hydrogen peroxide <=> Oxygen + 2 H2O (R00009, EC 1.11.1.6). Catalysed by catalase: 118463499.
5. From the product of step 3: Glyoxylate + L-Glutamate => 2-Oxoglutarate + Glycine. Glycine + 2-Oxoglutarate <=> Glyoxylate + L-Glutamate (R00372, EC 2.6.1.44). Catalysed by alanine-glyoxylate transaminase / (R)-3-amino-2-methylpropionate-pyruvate transaminase: 118465825; alanine-glyoxylate transaminase / serine-glyoxylate transaminase / serine-pyruvate transaminase: Agxt (118459810), 118467464.
  Alternative to step 5: Glyoxylate => Glycine. L-Alanine + Glyoxylate <=> Pyruvate + Glycine (R00369, EC 2.6.1.44). Catalysed by alanine-glyoxylate transaminase / (R)-3-amino-2-methylpropionate-pyruvate transaminase: 118465825; alanine-glyoxylate transaminase / serine-glyoxylate transaminase / serine-pyruvate transaminase: Agxt, 118467464.
6. Glycine => L-Serine. 5,10-Methylenetetrahydrofolate + Glycine + H2O <=> Tetrahydrofolate + L-Serine (R00945, EC 2.1.2.1). Catalysed by glycine hydroxymethyltransferase: Shmt (118466157).
7. L-Serine + Glyoxylate <=> Hydroxypyruvate + Glycine (R00588, EC 2.6.1.45). Catalysed by alanine-glyoxylate transaminase / serine-glyoxylate transaminase / serine-pyruvate transaminase: Agxt, 118467464.
8. Hydroxypyruvate => D-Glycerate. Reaction R01388 or R01392. No gene is listed for this step.
9. D-Glycerate => 3-Phospho-D-glycerate. Reaction R01514. No gene is listed for this step.
10. From the product of step 7: Glycine => Ammonia. Reaction R01221 (118459581, 118467027, 118456611, ppl), as in step 4 of module M00621.

Further reactions:
  Crotonoyl-CoA <=> (S)-3-Hydroxybutanoyl-CoA. (S)-3-Hydroxybutanoyl-CoA <=> Crotonoyl-CoA + H2O (R03026, EC 4.2.1.17). Catalysed by enoyl-CoA hydratase: Echs1.
  Acetoacetyl-CoA <=> Acetyl-CoA. 2 Acetyl-CoA <=> CoA + Acetoacetyl-CoA (R00238, EC 2.3.1.9). Catalysed by acetyl-CoA C-acetyltransferase: Acat2 (118461716), Acat1 (118465561).
  Pyruvate => Oxaloacetate. ATP + Pyruvate + HCO3- <=> ADP + Orthophosphate + Oxaloacetate (R00344, EC 6.4.1.1). Catalysed by pyruvate carboxylase: PCB (118467216).
  D-Glycerate => 2-Phospho-D-glycerate. D-Glycerate + ATP <=> 2-Phospho-D-glycerate + ADP (R08572, EC 2.7.1.165). Catalysed by glycerate 2-kinase: 118458768.
  Oxaloacetate <=> L-Aspartate. L-Aspartate + 2-Oxoglutarate <=> Oxaloacetate + L-Glutamate (R00355, EC 2.6.1.1). Catalysed by aspartate aminotransferase, cytoplasmic: Got1 (118461800); aspartate aminotransferase, mitochondrial: Got2 (118457692).
  Pyruvate <=> L-Alanine. L-Alanine + 2-Oxoglutarate <=> Pyruvate + L-Glutamate (R00258, EC 2.6.1.2). Catalysed by alanine transaminase: 118460246.
  Acetate => Acetyl-CoA. ATP + Acetate + CoA <=> AMP + Diphosphate + Acetyl-CoA (R00235, EC 6.2.1.1). Catalysed by acetyl-CoA synthetase: AcCoAS (118463710).
  (S)-Malate <=> Pyruvate + CO2. (S)-Malate + NADP+ <=> Pyruvate + CO2 + NADPH + H+ (R00216, EC 1.1.1.40). Catalysed by malate dehydrogenase (oxaloacetate-decarboxylating)(NADP+): Men-b (118457525), Men (118463575).
  D-Ribose 5-phosphate <=> 5-Phospho-alpha-D-ribose 1-diphosphate. ATP + D-Ribose 5-phosphate <=> AMP + 5-Phospho-alpha-D-ribose 1-diphosphate (R01049, EC 2.7.6.1). Catalysed by ribose-phosphate pyrophosphokinase: Prps (118467600).
  2-Oxoglutarate <=> L-Glutamate. L-Glutamate + NADP+ + H2O <=> 2-Oxoglutarate + Ammonia + NADPH + H+ (R00248, EC 1.4.1.3). Catalysed by glutamate dehydrogenase (NAD(P)+): bb8 (118460730), Gdh (118468668).
  Pyruvate => Acetyl-CoA. Pyruvate + CoA + NAD+ <=> Acetyl-CoA + CO2 + NADH + H+ (R00209, EC 1.2.1.104). Catalysed by pyruvate dehydrogenase E1 component subunit alpha: 118458201, 118467404; pyruvate dehydrogenase E1 component subunit beta: Pdhb (118467933); dihydrolipoyl dehydrogenase: 118467027; pyruvate dehydrogenase E2 component (dihydrolipoyllysine-residue acetyltransferase): muc (118467746).
  Butanoyl-CoA => Crotonoyl-CoA. Butanoyl-CoA + FAD <=> FADH2 + Crotonoyl-CoA (R01175, EC 1.3.3.6, 1.3.8.1). Catalysed by acyl-CoA oxidase: Acox3, 118461730, 118463945, 118463946, 118467667; butyryl-CoA dehydrogenase: Arc42, 118460611.
  2-Oxoglutarate => Succinyl-CoA. 2-Oxoglutarate + CoA + NAD+ <=> Succinyl-CoA + CO2 + NADH + H+ (R08549, EC 1.2.1.105). Catalysed by 2-oxoglutarate dehydrogenase E1 component: 118467469; dihydrolipoyl dehydrogenase: 118467027; 2-oxoglutarate dehydrogenase E2 component (dihydrolipoamide succinyltransferase): 118467444.
  alpha-D-Glucose 6-phosphate <=> beta-D-Fructose 6-phosphate (R02740, EC 5.3.1.9). Catalysed by glucose-6-phosphate isomerase: Pgi.
  L-Serine => Ammonia + Pyruvate. L-Serine <=> Pyruvate + Ammonia (R00220, EC 4.3.1.19). Catalysed by threonine dehydratase: 118458420.
  Formaldehyde => Formate. S-Formylglutathione + H2O <=> Formate + Glutathione (R00527, EC 3.1.2.12). Catalysed by S-formylglutathione hydrolase: 118460995.
  Formaldehyde => Formate. S-(Hydroxymethyl)glutathione + NAD+ <=> S-Formylglutathione + NADH + H+ (R06983, EC 1.1.1.284). Catalysed by S-(hydroxymethyl)glutathione dehydrogenase / alcohol dehydrogenase: Fdh (118466564).

Modules complete in this genome:
  Serine biosynthesis, glycerate-3P => serine (M00020)
  Citrate cycle, first carbon oxidation, oxaloacetate => 2-oxoglutarate (M00010)
  Citrate cycle, second carbon oxidation, 2-oxoglutarate => oxaloacetate (M00011)
  Glycolysis, core module involving three-carbon compounds (M00002)
  Pentose phosphate pathway (Pentose phosphate cycle) (M00004)
  PRPP biosynthesis, ribose-5P => PRPP (M00005)
  Pentose phosphate pathway, oxidative phase, glucose-6P => ribulose-5P (M00006)
  Glycolysis (Embden-Meyerhof pathway), glucose => pyruvate (M00001)
  Pentose phosphate pathway, non-oxidative phase, fructose-6P => ribose-5P (M00007)
  Citrate cycle (TCA cycle, Krebs cycle) (M00009)
  Malonate semialdehyde pathway, propanoyl-CoA => acetyl-CoA (M00013)
  Glycine cleavage system (M00621)
  Pyruvate oxidation, pyruvate => acetyl-CoA (M00307)
